Pathway: Sulfoquinovose metabolism - Escherichia coli 55989 (EAEC)
KEGG pathway eck00566
Organism: Escherichia coli 55989 (EAEC) (Prokaryotes > Bacteria > Enterobacteria > Escherichia)
Projected from a reference pathway through KEGG orthologs, so not all of it need apply to this organism.

## Sulfoquinovose degradation, sulfoglycolytic Embden-Meyerhof pathway, beta-sulfoquinovose => (S)-DHPS (module M01049, partly present)
(1) 6-Sulfo-beta-D-quinovose => 6-Deoxy-6-sulfo-D-fructose. Reaction R10765. No gene is listed for this step.
(2) 6-Deoxy-6-sulfo-D-fructose => 6-Deoxy-6-sulfo-D-fructose 1-phosphate. ATP + 6-Deoxy-6-sulfo-D-fructose <=> ADP + 6-Deoxy-6-sulfo-D-fructose 1-phosphate (R10970, EC 2.7.1.184). Catalysed by sulfofructose kinase: EC55989_4352.
(3) 6-Deoxy-6-sulfo-D-fructose 1-phosphate => (2S)-3-Sulfolactaldehyde. 6-Deoxy-6-sulfo-D-fructose 1-phosphate <=> Glycerone phosphate + (2S)-3-Sulfolactaldehyde (R10760, EC 4.1.2.57). Catalysed by sulfofructosephosphate aldolase: EC55989_4354.
(4) (2S)-3-Sulfolactaldehyde => (2S)-2,3-Dihydroxypropane-1-sulfonate. (2S)-2,3-Dihydroxypropane-1-sulfonate + NAD+ <=> (2S)-3-Sulfolactaldehyde + NADH + H+ (R10719, EC 1.1.1.373). Catalysed by 4-hydroxybutyrate dehydrogenase / sulfolactaldehyde 3-reductase: EC55989_4353.

## Further reactions
(2R)-3-Sulfolactate <=> 3-Sulfopyruvate. (2R)-3-Sulfolactate + NAD+ <=> 3-Sulfopyruvate + NADH + H+ (R07136, EC 1.1.1.37). Catalysed by malate dehydrogenase: mdh (EC55989_3649).
